Phenylpropanoid biosynthesis in Thermococcus sp. (strain CGMCC 1.5172 / 4557)
Subsystem of Path2Models BMID000000140922, a genome-scale metabolic model of Thermococcus sp. (strain CGMCC 1.5172 / 4557). It holds 2 reactions and 1 gene.
The model assigns no subsystems; reactions are grouped by the KEGG pathway of their KEGG reaction, so a group may be only a fragment of its pathway. Arrows are two-way because the pipeline did not curate directions.

1. beta-D-Glucosyl-2-coumarinate glucohydrolase, EC 3.2.1.21
   H2O + cis-beta-D-glucosyl-2-hydroxycinnamate <-> cis-2-coumarate + D-glucopyranose  (intracellular)
   Genes: GQS_RS08870 [GQS_08845]
   KEGG R04998

2. R04999
   H2O + coumarin <-> H(+) + cis-2-coumarate  (intracellular)
   KEGG R04999